Path2Models BMID000000141334: Thiamine metabolism
Organism: Fusobacterium nucleatum subsp. nucleatum (strain ATCC 25586 / CIP 101130 / JCM 8532 / LMG 13131)
10 reactions and 9 genes.
The model assigns no subsystems; reactions are grouped by the KEGG pathway of their KEGG reaction, so a group may be only a fragment of its pathway. Arrows are two-way because the pipeline did not curate directions.

reaction | equation | compartment | EC | gene rule | PMID
MNXR55955_i: ATP:thiamine-diphosphate phosphotransferase | Thiamin triphosphate + ADP ⇌ ATP + Thiamine diphosphate | intracellular | 2.7.4.15, 2.7.6.2 | FN0890 | -
MNXR59170_i: ATP:thiamine diphosphotransferase | H(+) + AMP + Thiamine diphosphate ⇌ ATP + Thiamine | intracellular | 2.7.6.2 | FN0890 | -
MNXR55944_i: Thiamin-triphosphate phosphohydrolase | Thiamin triphosphate + H2O ⇌ H(+) + Thiamine diphosphate + phosphate | intracellular | 3.6.1.28 | FN0890 | -
MNXR48815_i: L-cysteine:[ThiI] sulfurtransferase | L-cysteine zwitterion + [Enzyme]-cysteine ⇌ L-alanine zwitterion + [Enzyme]-S-sulfanylcysteine | intracellular | 2.8.1.7 | FN0058 | -
MNXR55840_i: ATP:4-amino-2-methyl-5-phosphomethylpyrimidine phosphotransferase | 2-Methyl-4-amino-5-hydroxymethylpyrimidine diphosphate + ADP ⇌ ATP + 4-amino-2-methyl-5-phosphonatomethylpyrimidine(2-) | intracellular | 2.7.4.7 | FN1759 | -
MNXR2985_i: ATP:4-amino-5-hydroxymethyl-2-methylpyrimidine 5-phosphotransferase | H(+) + ADP + 4-amino-2-methyl-5-phosphonatomethylpyrimidine(2-) ⇌ ATP + 4-amino-5-hydroxymethyl-2-methylpyrimidine | intracellular | 2.7.1.49 | FN1759 | -
MNXR15334_i: R03472 | 4-amino-5-hydroxymethyl-2-methylpyrimidine ⇌ 5-amino-1-(5-phosphonato-D-ribosyl)imidazol-3-ium | intracellular | - | FN1757 | -
MNXR55960_i: 2-methyl-4-amino-5-hydroxymethylpyrimidine-diphosphate:4-methyl-5-(2-phosphoethyl)-thiazole 2-methyl-4-aminopyridine-5-methenyltransferase | H(+) + 2-Methyl-4-amino-5-hydroxymethylpyrimidine diphosphate + 4-methyl-5-(2-phosphonatooxyethyl)thiazole(2-) ⇌ diphosphate(3-) + thiamine(1+) monophosphate(2-) | intracellular | 2.5.1.3 | FN1752 or FN1758 | -
MNXR17314_i: ATP:[ThiS] adenylyltransferase | diphosphate(3-) + C15813 ⇌ C15810 + ATP | intracellular | 2.7.7.73 | FN1755 | -
MNXR1819_i: 1-Deoxy-D-xylulose-5-phosphate pyruvate-lyase (carboxylating) | H(+) + pyruvate + D-glyceraldehyde 3-phosphate ⇌ CO(2) + 1-deoxy-D-xylulose 5-phosphate(2-) | intracellular | 2.2.1.7 | FN1208 or FN1464 | -